One subsystem of GCF_001421785 (apachecolab/GEM-Generation-Pipeline), a genome-scale metabolic model of an organism or community that the file does not name: 6 reactions and 1 gene.
The model file names no subsystems; reactions are grouped by the subsystem or pathway that their identifiers have in BiGG, VMH, KEGG or MetaCyc, so a group may be only a fragment of its pathway.

reaction | equation | compartment | EC | gene rule | PMID
NADH hydratase | H2O + NADH -> (R)-NADHX | cytosol | - | none (spontaneous) | -
NADHX epimerase | Adenosine 5'-(3-{5-[(2S)-5-carbamoyl-2-hydroxy-3,4-dihydropyridin-1-yl]-5-deoxy-?-D-ribofuranosyl} dihydrogen diphosphate) <-> (R)-NADHX | cytosol | - | WP_235524025.1 | -
NADHX dehydratase | ADP + Adenosine 5'-(3-{5-[(2S)-5-carbamoyl-2-hydroxy-3,4-dihydropyridin-1-yl]-5-deoxy-?-D-ribofuranosyl} dihydrogen diphosphate) -> AMP + H+ + NADH + Phosphate | cytosol | - | WP_235524025.1 | -
NADPH hydratase | H2O + NADPH -> (R)-NADPHX | cytosol | - | none (spontaneous) | -
NADPHX epimerase | (R)-NADPHX <-> (S)-NADPHX | cytosol | - | WP_235524025.1 | -
NADPHX dehydratase | ADP + (S)-NADPHX -> AMP + H+ + NADPH + Phosphate | cytosol | - | WP_235524025.1 | -

Subsystem: Metabolite Repair